Full_Data_Base.xml (MarindeMasLab/THG_The-Human-GEM-protocol): Steroid biosynthesis
Organism: an organism or community that the file does not name
61 reactions and 67 genes.

- Oxygen + H+ + 0.375 Reduced adrenal ferredoxin + Calcidiol -> H2O + 1.25 Secalciferol in the cytosol. R09516_cytosol (EC 1.14.15.16), encoded by CYP24A1.
- 14-Demethyllanosterol + Ferrocytochrome b5 + 1.75 Oxygen + H+ -> 4alpha-Methylzymosterol-4-carboxylate + Ferricytochrome b5 + 1.5 H2O in the cytosol. R07509_cytosol (EC 1.14.18.9), no gene assigned.
- 4alpha-Methylzymosterol-4-carboxylate + NADP+ -> 3-Keto-4-methylzymosterol + NADPH + H+ + CO2 in the cytosol. R07494_cytosol (EC 1.1.1.170), encoded by NSDHL.
- 3-Keto-4-methylzymosterol + NADPH + H+ -> 4alpha-Methylzymosterol + NADP+ in the cytosol. R07495_cytosol (EC 1.1.1.270), encoded by HSD17B7 or HSD17B3 or HSD17B1 or HSD17B11.
- 4alpha-Methylzymosterol + Ferrocytochrome b5 + 1.75 Oxygen + H+ -> 4alpha-Carboxy-5alpha-cholesta-8,24-dien-3beta-ol + Ferricytochrome b5 + 1.5 H2O in the cytosol. R12403_cytosol (EC 1.14.18.9), no gene assigned.
- 4alpha-Carboxy-5alpha-cholesta-8,24-dien-3beta-ol + NADP+ -> Zymosterone + NADPH + H+ + CO2 in the cytosol. R12404_cytosol (EC 1.1.1.170), encoded by NSDHL.
- Zymosterone + NADPH + H+ -> Zymosterol + NADP+ in the cytosol. R12405_cytosol (EC 1.1.1.270), encoded by HSD17B7 or HSD17B3 or HSD17B1 or HSD17B11.
- Zymosterol -> 5alpha-Cholesta-7,24-dien-3beta-ol in the cytosol. R04804_cytosol (EC 5.3.3.5), encoded by EBP.
- Zymosterol + NADPH + H+ -> 5alpha-Cholest-8-en-3beta-ol + NADP+ in the cytosol. R07498_cytosol (EC 1.3.1.72), encoded by DHCR24.
- Oxygen + H+ + 1.5 Lathosterol -> 2 H2O + 1.5 7-Dehydrocholesterol in the cytosol. R07215_cytosol (EC 1.14.19.20), encoded by SC5DL.
- Oxygen + H+ + 1.5 Episterol -> 2 H2O + 1.5 5-Dehydroepisterol in the cytosol. R07491_cytosol (EC 1.14.19.20), encoded by SC5DL.
- 5-Dehydroepisterol + 2 H+ -> 24-Methylenecholesterol in the cytosol. R07492_cytosol (EC 1.3.1.21), encoded by DHCR7.
- 24-Methylenecholesterol + NADPH + H+ -> Campesterol + NADP+ in the cytosol. R07493_cytosol (EC 1.3.1.72), encoded by DHCR24.
- 24-Methylenecholesterol + NADPH + H+ -> 24-epi-Campesterol + NADP+ in the cytosol. R11096_cytosol (EC 1.3.1.72), encoded by DHCR24.
- 2 trans,trans-Farnesyl diphosphate -> Diphosphate + Presqualene diphosphate in the cytosol. R00702_cytosol (EC 2.5.1.21), encoded by FDFT1.
- Presqualene diphosphate + NADPH + H+ -> Diphosphate + Squalene + NADP+ in the cytosol. R02872_cytosol (EC 2.5.1.21), encoded by FDFT1.
- 1.5 Squalene + 1.5 Oxygen + [Reduced NADPH---hemoprotein reductase] -> 1.5 (S)-2,3-Epoxysqualene + [Oxidized NADPH---hemoprotein reductase] + 1.5 H2O in the cytosol. R02874_cytosol (EC 1.14.14.17), encoded by SQLE.
- (S)-2,3-Epoxysqualene -> Lanosterol in the cytosol. R03199_cytosol (EC 5.4.99.7), encoded by LSS.
- Lanosterol + NADPH + H+ -> 24,25-Dihydrolanosterol + NADP+ in the cytosol. R03689_cytosol (EC 1.3.1.72), encoded by DHCR24.
- Lanosterol + [Reduced NADPH---hemoprotein reductase] + 2.5 Oxygen -> 4,4-Dimethyl-5alpha-cholesta-8,14,24-trien-3beta-ol + Formate + [Oxidized NADPH---hemoprotein reductase] + 3 H2O in the cytosol. R05640_cytosol (EC 1.14.14.154), no gene assigned.
- 1.5 Calcidiol + [Oxidized NADPH---hemoprotein reductase] + 1.5 H2O -> 1.5 Vitamin D3 + [Reduced NADPH---hemoprotein reductase] + 1.5 Oxygen in the cytosol. R03611_cytosol (EC 1.14.14.24), encoded by CYP2R1 or POR.
- Obtusifoliol + [Reduced NADPH---hemoprotein reductase] + 2.5 Oxygen -> 4alpha-Methyl-5alpha-ergosta-8,14,24(28)-trien-3beta-ol + Formate + [Oxidized NADPH---hemoprotein reductase] + 3 H2O in the cytosol. R05731_cytosol (EC 1.14.14.154), no gene assigned.
- 4alpha-Methyl-5alpha-ergosta-8,14,24(28)-trien-3beta-ol + NADPH + H+ -> 4alpha-Methylfecosterol + NADP+ in the cytosol. R07483_cytosol (EC 1.3.1.70), encoded by TM7SF2 or LBR.
- 4alpha-Methylfecosterol -> 24-Methylenelophenol in the cytosol. R07484_cytosol (EC 5.3.3.5), encoded by EBP.
- 3.2069 Oxygen + H+ + 6 Reduced ferredoxin + Lanosterol -> 4.06897 H2O + Formate + Oxidized ferredoxin + 1.34483 4,4-Dimethyl-5alpha-cholesta-8,14,24-trien-3beta-ol in the cytosol. R12323_cytosol (EC 1.14.14.154), no gene assigned.
- 5-Dehydroepisterol + 2 H+ -> 24-Methylenecholesterol in the endoplasmic reticulum. R07492_endoplasmic reticulum (EC 1.3.1.21), encoded by DHCR7.
- 5-Dehydroepisterol + 2 H+ -> 24-Methylenecholesterol in the nucleus. R07492_nucleus (EC 1.3.1.21), encoded by DHCR7.
- 7-Dehydrodesmosterol + NADPH + H+ -> 7-Dehydrocholesterol + NADP+ in the cytosol. R07507_cytosol (EC 1.3.1.72), encoded by DHCR24.
- Zymosterol -> 5alpha-Cholesta-7,24-dien-3beta-ol in the endoplasmic reticulum. R04804_endoplasmic reticulum (EC 5.3.3.5), encoded by EBP.
- Zymosterol -> 5alpha-Cholesta-7,24-dien-3beta-ol in the nucleus. R04804_nucleus (EC 5.3.3.5), encoded by EBP.
- Cholesterol ester + H2O -> Cholesterol + Fatty acid + H+ in the nucleus. R01462_nucleus (EC 3.1.1.13), encoded by ABHD5.
- Cholesterol ester + H2O -> Cholesterol + Fatty acid + H+ in the mitochondrion. R01462_mitochondria (EC 3.1.1.13), encoded by LIPG or ABHD5.
- Cholesterol ester + H2O -> Cholesterol + Fatty acid + H+ in the Golgi apparatus. R01462_golgi apparatus (EC 3.1.1.13), encoded by LIPE.
- Cholesterol ester + H2O -> Cholesterol + Fatty acid + H+ in the extracellular space. R01462_extracellular (EC 3.1.1.13), encoded by OC90 or CEL or LIPG or LIPC or LIPE.
- 4alpha-Methylzymosterol-4-carboxylate + NADP+ -> 3-Keto-4-methylzymosterol + NADPH + H+ + CO2 in the endoplasmic reticulum. R07494_endoplasmic reticulum (EC 1.1.1.170), encoded by NSDHL.
- 14-Demethyllanosterol + NADP+ -> 4,4-Dimethyl-5alpha-cholesta-8,14,24-trien-3beta-ol + NADPH + H+ in the cytosol. R05639_cytosol (EC 1.3.1.70), encoded by TM7SF2 or LBR.
- 14-Demethyllanosterol + NADP+ -> 4,4-Dimethyl-5alpha-cholesta-8,14,24-trien-3beta-ol + NADPH + H+ in the endoplasmic reticulum. R05639_endoplasmic reticulum (EC 1.3.1.70), encoded by LBR.
- 14-Demethyllanosterol + NADP+ -> 4,4-Dimethyl-5alpha-cholesta-8,14,24-trien-3beta-ol + NADPH + H+ in the nucleus. R05639_nucleus (EC 1.3.1.70), encoded by LBR.
- 14-Demethyllanosterol + NADPH + H+ -> 4,4-Dimethyl-5alpha-cholesta-8-en-3beta-ol + NADP+ in the cytosol. R07499_cytosol (EC 1.3.1.72), encoded by DHCR24.
- Oxygen + H+ + 1.5 Delta7-Avenasterol -> 2 H2O + 1.5 5-Dehydroavenasterol in the cytosol. R07486_cytosol (EC 1.14.19.20), encoded by SC5DL.
- 5-Dehydroavenasterol + 2 H+ -> Isofucosterol in the cytosol. R07487_cytosol (EC 1.3.1.21), encoded by DHCR7.
- Isofucosterol + NADPH + H+ -> beta-Sitosterol + NADP+ in the cytosol. R07488_cytosol (EC 1.3.1.72), encoded by DHCR24.
- (S)-2,3-Epoxysqualene -> Lanosterol in the endoplasmic reticulum. R03199_endoplasmic reticulum (EC 5.4.99.7), encoded by LSS.
- Lathosterol + NADP+ -> 5alpha-Cholesta-7,24-dien-3beta-ol + NADPH + H+ in the cytosol. R05703_cytosol (EC 1.3.1.72), encoded by DHCR24.
- 4alpha-Methyl-5alpha-ergosta-8,14,24(28)-trien-3beta-ol + NADPH + H+ -> 4alpha-Methylfecosterol + NADP+ in the endoplasmic reticulum. R07483_endoplasmic reticulum (EC 1.3.1.70), encoded by LBR.
- 4alpha-Methylfecosterol -> 24-Methylenelophenol in the endoplasmic reticulum. R07484_endoplasmic reticulum (EC 5.3.3.5), encoded by EBP.
- 4alpha-Methyl-5alpha-ergosta-8,14,24(28)-trien-3beta-ol + NADPH + H+ -> 4alpha-Methylfecosterol + NADP+ in the nucleus. R07483_nucleus (EC 1.3.1.70), encoded by LBR.
- 4alpha-Methylfecosterol -> 24-Methylenelophenol in the nucleus. R07484_nucleus (EC 5.3.3.5), encoded by EBP.
- Oxygen + H+ + 0.375 Reduced adrenal ferredoxin + Calcidiol -> H2O + 1.25 Calcitriol in the cytosol. R03610_cytosol (EC 1.14.15.18), encoded by CYP27B1.
- 1.125 Oxygen + H+ + 0.375 Reduced adrenal ferredoxin + Calcitriol -> H2O + 1.25 Calcitetrol in the cytosol. R09515_cytosol (EC 1.14.15.16), encoded by CYP24A1.
- Lathosterol -> 5alpha-Cholest-8-en-3beta-ol in the cytosol. R03353_cytosol (EC 5.3.3.5), encoded by EBP.
- Lathosterol -> 5alpha-Cholest-8-en-3beta-ol in the endoplasmic reticulum. R03353_endoplasmic reticulum (EC 5.3.3.5), encoded by EBP.
- Lathosterol -> 5alpha-Cholest-8-en-3beta-ol in the nucleus. R03353_nucleus (EC 5.3.3.5), encoded by EBP.
- 5-Dehydroavenasterol + 2 H+ -> Isofucosterol in the endoplasmic reticulum. R07487_endoplasmic reticulum (EC 1.3.1.21), encoded by DHCR7.
- 5-Dehydroavenasterol + 2 H+ -> Isofucosterol in the nucleus. R07487_nucleus (EC 1.3.1.21), encoded by DHCR7.
- 4alpha-Carboxy-5alpha-cholesta-8,24-dien-3beta-ol + NADP+ -> Zymosterone + NADPH + H+ + CO2 in the endoplasmic reticulum. R12404_endoplasmic reticulum (EC 1.1.1.170), encoded by NSDHL.
- Cholesterol ester + H2O -> Cholesterol + Fatty acid + H+ in the cytosol. R01462_cytosol (EC 3.1.1.13), encoded by PNLIPRP2 or AGPAT4 or PLA2G12A or PLA2G4D or L or PLA2G4A or PLA2G5 or ABHD5 or PNPLA8 or MBOAT1 or PLA2G4B or PLA2G2D or PLA2G2E or PLA2G1B or PNPLA3 or PNLIP or AGPAT2 or LPCAT4 or LIPC or AGPAT3 or PNLIPRP3 or LIPE or PLA2G2A or LIPF or PLA2G4F or PLA2G6 or LIPA or PLA2G4C or LCLAT1 or PLAAT3 or MBOAT7 or PNPLA4 or AGPAT1 or PLA2G3 or PLA2G2F or PLA2G10 or LIPG or HS or PLB1 or AGPAT5 or PNPLA2 or MBOAT2 or LPL or LPCAT3 or PLA2G4E or CEL.
- Cholesterol + NADP+ -> Desmosterol + H+ + NADPH in the cytosol. R01457_cytosol (EC 1.3.1.72), encoded by DHCR24.
- Acyl-CoA + Cholesterol -> CoA + Cholesterol ester in the cytosol. R01461_cytosol (EC 2.3.1.26), encoded by SOAT1 or SOAT2.
- Cholesterol ester + H2O -> Cholesterol + Fatty acid + H+ in the endoplasmic reticulum. R01462_endoplasmic reticulum (EC 3.1.1.13), encoded by LIPC or LIPE.
- Acyl-CoA + Cholesterol -> CoA + Cholesterol ester in the endoplasmic reticulum. R01461_endoplasmic reticulum (EC 2.3.1.26), encoded by SOAT1 or SOAT2.

Genes: CYP24A1, DHCR24, SC5DL, FDFT1, DHCR7, HSD17B7, HSD17B3, HSD17B1, HSD17B11, EBP, PNLIPRP2, AGPAT4, PLA2G12A, PLA2G4D, L, PLA2G4A, PLA2G5, ABHD5, PNPLA8, MBOAT1, PLA2G4B, PLA2G2D, PLA2G2E, PLA2G1B, PNPLA3, PNLIP, AGPAT2, LPCAT4, LIPC, AGPAT3, PNLIPRP3, LIPE, PLA2G2A, LIPF, PLA2G4F, PLA2G6, LIPA, PLA2G4C, LCLAT1, PLAAT3, MBOAT7, PNPLA4, AGPAT1, PLA2G3, PLA2G2F, PLA2G10, LIPG, HS, PLB1, AGPAT5, PNPLA2, MBOAT2, LPL, LPCAT3, PLA2G4E, CEL, OC90, NSDHL, TM7SF2, LBR, LSS, CYP27B1, SQLE, CYP2R1, POR, SOAT1, SOAT2